Glycerolipid Metabolism in Yarrowia lipolytica CLIB122
Subsystem of 12918_2018_542_MOESM2_ESM (PNNL-CompBio/Yarrowia-Modeling), a genome-scale metabolic model of Yarrowia lipolytica CLIB122. It holds 11 reactions and 18 genes.

1. alcohol dehydrogenase glycerol NADP (ALCD19y), EC 1.1.1.2, 1.1.1.21, 1.1.1.372
   H + Nicotinamide adenine dinucleotide phosphate reduced + D_Glyceraldehyde → NADP+ + Glycerol  (cytoplasm)
   Genes: YALI0E18348g or YALI0C00319g or YALI0F18590g or YALI0F06974g or YALI0B21780g or YALI0D04092g or YALI0A15906g or YALI0C13508g

2. glycerol kinase (GLYK), EC 2.7.1.30
   ATP + Glycerol → H + ADP + Glycerol 3 phosphate  (cytoplasm)
   Genes: YALI0F00484g

3. glycerol 2-dehydrogenase (GLYCDx), EC 1.1.1.6
   NAD+ + Glycerol → Nicotinamide adenine dinucleotide reduced + Dihydroxyacetone  (cytoplasm)
   Genes: YALI0B07117g

4. dihydroxyacetone kinase (DHAK), EC 2.7.1.29
   ATP + Dihydroxyacetone → H + ADP + Dihydroxyacetone_phosphate  (cytoplasm)
   Genes: (YALI0F09273g) or (YALI0F01606g) or (YALI0E20691g)

5. glycerol 3 phosphate dehydrogenase NAD (G3PD1ir), EC 1.1.1.8, 1.1.1.94
   H + Nicotinamide adenine dinucleotide reduced + Dihydroxyacetone_phosphate → NAD+ + Glycerol 3 phosphate  (cytoplasm)
   Genes: YALI0B02948g

6. alcohol dehydrogenase ethanol mitochondrial (ALCD2m)
   NAD+ + Ethanol ⇌ H + Nicotinamide adenine dinucleotide reduced + Acetaldehyde  (mitochondrion)
   Genes: YALI0E17787g

7. triglycerol yarrowia glucose synthesis (TRIGSY_GLC)
   0.0768 Palmitoyl CoA n C160CoA + 0.0374 Hexadecenoyl CoA n C161CoA + 0.0105 Stearoyl CoA n C180CoA + 0.249 Octadecenoyl CoA n C181CoA + 0.638 Octadecynoyl CoA n C182CoA + 0.01 1 2 Diacylglycerol yeast specific → Coenzyme_A + 0.01 triglyceride yeast specific  (cytoplasm)
   Genes: YALI0E16797g or YALI0E32769g Closed in the default model.

8. triglycerol yarrowia glucose synthesis nlim YL (TRIGSY_GLC_nlim)
   0.14209 Palmitoyl CoA n C160CoA + 0.0345 Hexadecenoyl CoA n C161CoA + 0.173 Stearoyl CoA n C180CoA + 0.383 Octadecenoyl CoA n C181CoA + 0.638 Octadecynoyl CoA n C182CoA + 0.01 1 2 Diacylglycerol yeast specific → Coenzyme_A + 0.01 triglyceride yeast specific  (cytoplasm)
   Genes: YALI0E16797g or YALI0E32769g Closed in the default model.

9. triglycerol yarrowia glycerol synthesis YL (TRIGSY_GLYC)
   0.104 Palmitoyl CoA n C160CoA + 0.0356 Hexadecenoyl CoA n C161CoA + 0.0167 Stearoyl CoA n C180CoA + 0.158 Octadecenoyl CoA n C181CoA + 0.686 Octadecynoyl CoA n C182CoA + 0.01 1 2 Diacylglycerol yeast specific → Coenzyme_A + 0.01 triglyceride yeast specific  (cytoplasm)
   Genes: YALI0E16797g or YALI0E32769g

10. glycerol 3 phosphate dehydrogenase NAD mitochondrial (G3PD1irm), EC 1.1.1.8, 1.1.1.94
   H + Nicotinamide adenine dinucleotide reduced + Dihydroxyacetone_phosphate → NAD+ + Glycerol 3 phosphate  (mitochondrion)
   Genes: YALI0B02948g

11. glycerol 3 phosphate dehydrogenase FAD mitochondrial (G3PDm), EC 1.1.5.3, 1.1.99.5
   NAD+ + Glycerol 3 phosphate → Nicotinamide adenine dinucleotide reduced + Dihydroxyacetone_phosphate  (mitochondrion)
   Genes: YALI0B13970g